One subsystem of 437897.0 (lanl/friendlyNets), a genome-scale metabolic model of Megamonas funiformis: 6 reactions and 4 genes.
The model file names no subsystems; reactions are grouped by the subsystem or pathway that their identifiers have in BiGG, VMH, KEGG or MetaCyc, so a group may be only a fragment of its pathway.

1. UDP-N-acetylmuramoyl-L-alanyl-D-glutamyl-L-lysine:alanyl-D-alanine, EC 6.3.2.10
   Ala-Ala + UDP-N-acetylmuramoyl-L-alanyl-gamma-D-glutamyl-L-lysine + ATP → ADP + Phosphate + H+ + UDPMurAc(oyl-L-Ala-D-gamma-Glu-L-Lys-D-Ala-D-Ala)  (cytosol)
   Genes: QIB59629.1

2. UDPMurAc(oyl-L-Ala-D-gamma-Glu-L-Lys-D-Ala-D-Ala):undecaprenyl-phosphate phospho-N-acetylmuramoyl-pentapeptide-transferase, EC 2.7.8.13
   Undecaprenylphosphate + UDPMurAc(oyl-L-Ala-D-gamma-Glu-L-Lys-D-Ala-D-Ala) ⇌ MurAc(oyl-L-Ala-D-gamma-Glu-L-Lys-D-Ala-D-Ala)-diphospho- undecaprenol + UMP  (cytosol)
   Genes: QIB59630.1

3. UDP-N-acetylmuramoyl-L-alanyl-gamma-D-glutamyl-meso-2,6-diaminopimeloyl-D-alanyl-D-alanine:undecaprenyl-phosphate phospho-N-acetylmuramoyl-pentapeptide-transferase, EC 2.7.8.13
   UDP-N-acetylmuramoyl-L-alanyl-D-glutamyl-6-carboxy-L-lysyl-D-alanyl- D-alanine + Undecaprenylphosphate ⇌ UMP + Undecaprenyl-diphospho-N-acetylmuramoyl-L-alanyl-D-glutamyl-meso-2-6-diaminopimeloyl-D-alanyl-D-alanine  (cytosol)
   Genes: QIB59630.1

4. UDP-N-acetyl-D-glucosamine:undecaprenyl-diphospho-N-acetylmuramoyl-L-alanyl-gamma-D-glutamyl-meso-2,6-diaminopimeloyl-D-alanyl-D-alanine 4-beta-N-acetylglucosaminlytransferase, EC 2.4.1.227
   UDP-N-acetylglucosamine + Undecaprenyl-diphospho-N-acetylmuramoyl-L-alanyl-D-glutamyl-meso-2-6-diaminopimeloyl-D-alanyl-D-alanine ⇌ UDP + Undecaprenyl-diphospho-N-acetylmuramoyl--N-acetylglucosamine-L-ala-D-glu-meso-2-6-diaminopimeloyl-D-ala-D-ala  (cytosol)
   Genes: QIB59632.1

5. UDP-N-acetyl-D-glucosamine:N-acetyl-alpha-D-muramyl(oyl-L-Ala-gamma-D-Glu-L-Lys-D-Ala-D-Ala)-diphosphoundecaprenol 4-beta-N-acetylglucosaminlytransferase, EC 2.4.1.227
   UDP-N-acetylglucosamine + MurAc(oyl-L-Ala-D-gamma-Glu-L-Lys-D-Ala-D-Ala)-diphospho- undecaprenol ⇌ Undecaprenyl-diphospho-N-acetylmuramoyl-(N-acetylglucosamine)-L-alanyl-gamma-D-glutamyl-L-lysyl-D-alanyl-D-alanine + UDP  (cytosol)
   Genes: QIB59632.1

6. Undecaprenyl-diphosphate phosphohydrolase, EC 3.6.1.27
   H2O + Bactoprenyl diphosphate → Phosphate + 2 H+ + Undecaprenylphosphate  (cytosol)
   Genes: QIB61074.1

Genes: QIB59632.1, QIB59630.1, QIB59629.1, QIB61074.1

Subsystem: Peptidoglycan biosynthesis